Cardiolipin Biosynthesis CL(14:1(9Z)/18:0/18:0/18:1(11Z)) (SMP0010412, PW011270)

Organism: Saccharomyces cerevisiae
Category: Metabolite Pathway / Metabolic

Description:
The biosynthesis of cardiolipin (CL) begins in the endoplasmic reticulum. Glycerone phosphate interacts with an NADPH resulting in the release of NADP and glycerol 3-phosphate. Glycerol 3-phosphate reacts with glycerol-3-phosphate O-acyltransferase resulting in the release of 1-acyl-sn-glycerol 3-phosphate (lysophosphatidic acid or LysoPA). The resulting compound reacts with an acyl-CoA via lysophosphatidate acyltransferase, resulting in the release of a phosphatidic acid (PA or 1,2-diacyl-sn-glycerol 3-phosphate). Phosphatidic acid is transported to the mitochondrial outer membrane. Once in, it gets transported into the mitochondrial inner membrane. The phosphatidic acid reacts with cytidine triphosphate through a phosphatidate cytidyltransferase resulting in the release of a CDP-diacylglycerol (CDP-DG). The resulting compound reacts with a glycerol 3-phosphate through a CDP-diacylglycerol-glycerol-3-phosphate 3-phosphatidyltransferase resulting in the release of cytidine monophosphate and phosphatidylglycerophosphate (PGP). PGP reacts with phosphatidylglycerophosphatase GEP4 resulting in the release of phosphatidylglycerol (PG). PG reacts with a CDP-DG through a cardiolipin synthase resulting in the release of CL and cytidine monophosphate. Cardiolipin remodelling begins with the removal of an acyl chain to form 1-monolysocardiolipin (1-MLCL) via the lipase Cld1p. This is followed by the enzyme Taz1p transferring an acyl chain from a phospholipid (e.g. phosphatidylcholine) to reform cardiolipin.

Proteins:
Glycerol-3-phosphate O-acyltransferase 2 (GPT2, P36148); Glycerol-3-phosphate O-acyltransferase 1 (SCT1, P32784); acyl-CoA:lyso-phospholipid acyltransferase (ALE1, Q08548); Probable 1-acyl-sn-glycerol-3-phosphate acyltransferase (SLC1, P33333); Lipase 4 (TGL4, P36165); Lysophosphatidic acid:oleoyl-CoA acyltransferase 1 (LOA1, Q06508); Lipase 5 (TGL5, Q12043); CDP-diacylglycerol--glycerol-3-phosphate 3-phosphatidyltransferase (PGS1, P25578); Phosphatidate cytidylyltransferase, mitochondrial (TAM41, P53230); Phosphatidylglycerophosphatase GEP4, mitochondrial (GEP4, P38812); Protein UPS1, mitochondrial (UPS1, Q05776); Mitochondrial distribution and morphology protein 34 (MDM34, P53083); Phosphatidate cytidylyltransferase (CDS1, P38221); Mitochondrial distribution and morphology protein 35 (MDM35, O60200); Maintenance of mitochondrial morphology protein 1 (MMM1, P41800); Mitochondrial distribution and morphology protein 10 (MDM10, P18409); Mitochondrial distribution and morphology protein 12 (MDM12, Q92328); Cardiolipin synthase (CMP-forming) (CRD1, Q07560); lipase Cldp1 (CENPK1137D_3078, N1P9W4); transacylase Taz1p (CENPK1137D_1833, N1NWI7)

Metabolites:
(2E)-Hexadecenoyl-CoA; 1-MLCL(0:0/16:0/16:0/16:0); 1-palmitoylglycerol 3-phosphate; 2-MLCL(16:0/16:0/16:0/0:0); CDP-DG(14:1(9Z)/18:0); CDP-DG(18:0/18:1(11Z)); CL(14:1(9Z)/18:0/18:0/18:1(11Z)); Coenzyme A; Cytidine monophosphate; Cytidine triphosphate; Glycerol 3-phosphate; Glycerone phosphate; Hydrogen Ion; NADP; NADPH; PA(14:1(9Z)/18:0); PG(14:1(9Z)/18:0); PGP(14:1(9Z)/18:0); Palmityl-CoA; Phosphate; Pyrophosphate; Water

Reactions and transport:
1. Hydrogen Ion + Glycerone phosphate + NADPH => NADP + Glycerol 3-phosphate
2. (2E)-Hexadecenoyl-CoA + Glycerol 3-phosphate => Coenzyme A + 1-palmitoylglycerol 3-phosphate; enzyme: Glycerol-3-phosphate O-acyltransferase (GPT2, SCT1)
3. Palmityl-CoA + 1-palmitoylglycerol 3-phosphate => Coenzyme A + PA(14:1(9Z)/18:0); enzyme: oleoyl-CoA: lysophosphatidate acyltransferase (LOA1, ALE1, TGL4, SLC1, TGL5)
4. Transport: PA(14:1(9Z)/18:0) [Mitochondrial Outer Membrane] => PA(14:1(9Z)/18:0) [Inner Membrane]; transporter: Ups1/Mdm35p heterodimer (UPS1, MDM35)
5. Transport: PA(14:1(9Z)/18:0) [Endoplasmic Reticulum] => PA(14:1(9Z)/18:0) [Mitochondrial Outer Membrane]; transporter: ERMES COMPLEX (MMM1, MDM12, MDM10, MDM34)
6. Cytidine triphosphate + Hydrogen Ion + PA(14:1(9Z)/18:0) => CDP-DG(14:1(9Z)/18:0) + Pyrophosphate; enzyme: Phosphatidate cytidylyltransferase (CDS1, TAM41); EC 2.7.7.41
7. CDP-DG(14:1(9Z)/18:0) + Glycerol 3-phosphate => Cytidine monophosphate + PGP(14:1(9Z)/18:0) + Hydrogen Ion; enzyme: CDP-diacylglycerol--glycerol-3-phosphate 3-phosphatidyltransferase (PGS1); EC 2.7.8.5
8. PGP(14:1(9Z)/18:0) + Water => PG(14:1(9Z)/18:0) + Phosphate; enzyme: Phosphatidylglycerophosphatase GEP4, mitochondrial (GEP4); EC 3.1.3.27
9. PG(14:1(9Z)/18:0) + CDP-DG(18:0/18:1(11Z)) => Cytidine monophosphate + CL(14:1(9Z)/18:0/18:0/18:1(11Z)) + Hydrogen Ion; enzyme: Cardiolipin synthase (CMP-forming) (CRD1); EC 2.7.8.41
10. CL(14:1(9Z)/18:0/18:0/18:1(11Z)) => CL(14:1(9Z)/18:0/18:0/18:1(11Z)) (the change is not specified)
11. CL(14:1(9Z)/18:0/18:0/18:1(11Z)) => 1-MLCL(0:0/16:0/16:0/16:0); enzyme: lipase Cldp1 (CENPK1137D_3078)
12. 1-MLCL(0:0/16:0/16:0/16:0) => 2-MLCL(16:0/16:0/16:0/0:0)
13. 2-MLCL(16:0/16:0/16:0/0:0) => 2-MLCL(16:0/16:0/16:0/0:0) (the change is not specified)
14. 2-MLCL(16:0/16:0/16:0/0:0) => CL(14:1(9Z)/18:0/18:0/18:1(11Z)); enzyme: transacylase Taz1p (CENPK1137D_1833)

References:
PMID 8196651, PMID 7961476, PMID 15210723, PMID 7476212, PMID 8789261, PMID 9169874, PMID 11544256, PMID 8196765, PMID 24374639, PMID 7608137, PMID 1332308, PMID 8972579